Nucleotide metabolism - Streptococcus nasisuis ZY1909104
KEGG pathway snas01232
Organism: Streptococcus nasisuis ZY1909104
Genes are placed on KEGG's reference pathway by orthology. The organism may not use every step.
Only part of this genome's gene assignments is listed here.
Class: Pathway map

[Reactions]
- Xanthosine 5'-phosphate => GMP. ATP + Xanthosine 5'-phosphate + Ammonia <=> AMP + Diphosphate + GMP (R01230, EC 6.3.5.2). Catalysed by GMP synthase (glutamine-hydrolysing): guaA (AB1F57_07865).
- Xanthosine 5'-phosphate => GMP. ATP + Xanthosine 5'-phosphate + L-Glutamine + H2O <=> AMP + Diphosphate + GMP + L-Glutamate (R01231, EC 6.3.5.2). Catalysed by GMP synthase (glutamine-hydrolysing): guaA.
- Hypoxanthine => IMP. IMP + Diphosphate <=> Hypoxanthine + 5-Phospho-alpha-D-ribose 1-diphosphate (R01132, EC 2.4.2.8). Catalysed by hypoxanthine phosphoribosyltransferase: hpt (AB1F57_00070).
- GMP => IMP. IMP + Ammonia + NADP+ <=> GMP + NADPH + H+ (R01134, EC 1.7.1.7). Catalysed by GMP reductase: guaC (AB1F57_07780).
- Guanine => GMP. GMP + Diphosphate <=> Guanine + 5-Phospho-alpha-D-ribose 1-diphosphate (R01229, EC 2.4.2.8). Catalysed by hypoxanthine phosphoribosyltransferase: hpt.
- Uridine => UMP. ATP + Uridine <=> ADP + UMP (R00964, EC 2.7.1.48). Catalysed by uridine kinase: udk (AB1F57_10465).
- Uridine => UMP. GTP + Uridine <=> GDP + UMP (R00968, EC 2.7.1.48). Catalysed by uridine kinase: udk.
- Cytidine => CMP. ATP + Cytidine <=> ADP + CMP (R00513, EC 2.7.1.48). Catalysed by uridine kinase: udk.
- Cytidine => CMP. GTP + Cytidine <=> GDP + CMP (R00517, EC 2.7.1.48). Catalysed by uridine kinase: udk.
- Xanthine => Xanthosine 5'-phosphate. Xanthosine 5'-phosphate + Diphosphate <=> Xanthine + 5-Phospho-alpha-D-ribose 1-diphosphate (R02142, EC 2.4.2.8). Catalysed by hypoxanthine phosphoribosyltransferase: hpt.
